Pathway: Fluorobenzoate degradation - Pseudoalteromonas sp. SM9913
KEGG pathway psm00364
Organism: Pseudoalteromonas sp. SM9913 (Prokaryotes > Bacteria > other Gammaproteobacteria > Pseudoalteromonas)
Derived from the reference map by orthology, which does not show that the pathway is active here.
Class: Metabolism > Xenobiotics biodegradation and metabolism

Reactions:
5-Fluoromuconolactone => 2-Maleylacetate. 5-Fluoromuconolactone + H2O <=> 2-Maleylacetate + Hydrofluoric acid (R08120, EC 3.1.1.45). Catalysed by carboxymethylenebutenolidase: PSM_A0950, PSM_A1782.
4-Fluoromuconolactone => 2-Maleylacetate. 4-Fluoromuconolactone + H2O <=> 2-Maleylacetate + Hydrofluoric acid (R08121, EC 3.1.1.45). Catalysed by carboxymethylenebutenolidase: PSM_A0950, PSM_A1782.
